Metabolic pathways - Priestia megaterium DSM 319 (part 3 of 8)
KEGG pathway bmd01100
Organism: Priestia megaterium DSM 319 (Prokaryotes > Bacteria > Bacilli > Priestia)
Genes are placed on KEGG's reference pathway by orthology. The organism may not use every step.

Deoxyribonucleotide biosynthesis, ADP/GDP/CDP/UDP => dATP/dGTP/dCTP/dUTP (module M00053, complete in this genome):
4. dGDP <=> dGTP. ATP + dGDP <=> ADP + dGTP (R01857, EC 2.7.4.6). Catalysed by nucleoside-diphosphate kinase: ndk.
5. New starting compound: CDP <=> dCDP. dCDP + Thioredoxin disulfide + H2O <=> Thioredoxin + CDP (R02024, EC 1.17.4.1). Catalysed by ribonucleoside-diphosphate reductase alpha chain: nrdE; ribonucleoside-diphosphate reductase beta chain: nrdF.
6. dCDP <=> dCTP. ATP + dCDP <=> ADP + dCTP (R02326, EC 2.7.4.6). Catalysed by nucleoside-diphosphate kinase: ndk.
7. New starting compound: UDP <=> dUDP. dUDP + Thioredoxin disulfide + H2O <=> Thioredoxin + UDP (R02018, EC 1.17.4.1). Catalysed by ribonucleoside-diphosphate reductase alpha chain: nrdE; ribonucleoside-diphosphate reductase beta chain: nrdF.
8. dUDP <=> dUTP. ATP + dUDP <=> ADP + dUTP (R02331, EC 2.7.4.6). Catalysed by nucleoside-diphosphate kinase: ndk.

Siroheme biosynthesis, glutamyl-tRNA => siroheme (module M00846, complete in this genome):
1. L-Glutamyl-tRNA(Glu) <=> (S)-4-Amino-5-oxopentanoate. Reaction R04109 (hemA), as in step 1 of module M00926.
2. (S)-4-Amino-5-oxopentanoate <=> 5-Aminolevulinate. Reaction R02272 (gsaB, hemL), as in step 2 of module M00926.
3. 5-Aminolevulinate <=> Porphobilinogen. Reaction R00036 (hemB), as in step 3 of module M00926.
4. Porphobilinogen <=> Hydroxymethylbilane. Reaction R00084 (hemC), as in step 4 of module M00926.
5. Hydroxymethylbilane <=> Uroporphyrinogen III. Reaction R03165 (hemD), as in step 5 of module M00926.
6. Uroporphyrinogen III <=> Precorrin 2. 2 S-Adenosyl-L-methionine + Uroporphyrinogen III <=> 2 S-Adenosyl-L-homocysteine + Precorrin 2 (R03194, EC 2.1.1.107). Catalysed by uroporphyrin-III C-methyltransferase: nasF (BMD_1142), cysG (BMD_2596), sirA (BMD_4914).
7. Precorrin 2 <=> Sirohydrochlorin. Precorrin 2 + NAD+ <=> Sirohydrochlorin + NADH + H+ (R03947, EC 1.3.1.76). Catalysed by precorrin-2 dehydrogenase: sirC (BMD_4912).
8. Sirohydrochlorin <=> Siroheme. Siroheme + 2 H+ <=> Fe2+ + Sirohydrochlorin (R02864, EC 4.99.1.4). Catalysed by sirohydrochlorin ferrochelatase: sirB (BMD_4913).

PreQ1 biosynthesis, GTP => 7-Aminomethyl-7-deazaguanine (module M00988, complete in this genome):
1. GTP <=> Formamidopyrimidine nucleoside triphosphate. Reaction R00428 (folE), as in step 1 of module M00126.
2. Formamidopyrimidine nucleoside triphosphate <=> 2,5-Diaminopyrimidine nucleoside triphosphate. Reaction R05046 (folE), as in step 2 of module M00126.
3. 2,5-Diaminopyrimidine nucleoside triphosphate <=> 2,5-Diamino-6-(5'-triphosphoryl-3',4'-trihydroxy-2'-oxopentyl)-amino-4-oxopyrimidine. Reaction R05048 (folE), as in step 3 of module M00126.
4. 2,5-Diamino-6-(5'-triphosphoryl-3',4'-trihydroxy-2'-oxopentyl)-amino-4-oxopyrimidine <=> 7,8-Dihydroneopterin 3'-triphosphate. Reaction R04639 (folE), as in step 4 of module M00126.
5. 7,8-Dihydroneopterin 3'-triphosphate <=> 6-Carboxy-5,6,7,8-tetrahydropterin. 7,8-Dihydroneopterin 3'-triphosphate + H2O <=> 6-Carboxy-5,6,7,8-tetrahydropterin + Acetaldehyde + Triphosphate (R09959, EC 4.1.2.50). Catalysed by 6-pyruvoyltetrahydropterin/6-carboxytetrahydropterin synthase: queD (BMD_1256).
6. 6-Carboxy-5,6,7,8-tetrahydropterin <=> 7-Carboxy-7-carbaguanine. 6-Carboxy-5,6,7,8-tetrahydropterin <=> 7-Carboxy-7-carbaguanine + Ammonia (R10002, EC 4.3.99.3). Catalysed by 7-carboxy-7-deazaguanine synthase: queE (BMD_1257).
7. 7-Carboxy-7-carbaguanine <=> 7-Cyano-7-carbaguanine. 2 ATP + Ammonia + 7-Carboxy-7-carbaguanine <=> 2 AMP + 2 Diphosphate + 7-Cyano-7-carbaguanine (R09978, EC 6.3.4.20). Catalysed by 7-cyano-7-deazaguanine synthase: queC (BMD_1255).
8. 7-Cyano-7-carbaguanine <=> 7-Aminomethyl-7-carbaguanine. 7-Aminomethyl-7-carbaguanine + 2 NADP+ <=> 7-Cyano-7-carbaguanine + 2 NADPH + 2 H+ (R07605, EC 1.7.1.13). Catalysed by 7-cyano-7-deazaguanine reductase: queF (BMD_1258).

Shikimate pathway, phosphoenolpyruvate + erythrose-4P => chorismate (module M00022, complete in this genome):
1. Phosphoenolpyruvate + D-Erythrose 4-phosphate <=> 2-Dehydro-3-deoxy-D-arabino-heptonate 7-phosphate. Phosphoenolpyruvate + D-Erythrose 4-phosphate + H2O <=> 2-Dehydro-3-deoxy-D-arabino-heptonate 7-phosphate + Orthophosphate (R01826, EC 2.5.1.54). Catalysed by 3-deoxy-7-phosphoheptulonate synthase / chorismate mutase: BMD_3030, aroA (BMD_4805).
2. 2-Dehydro-3-deoxy-D-arabino-heptonate 7-phosphate <=> 3-Dehydroquinate. 2-Dehydro-3-deoxy-D-arabino-heptonate 7-phosphate <=> 3-Dehydroquinate + Orthophosphate (R03083, EC 4.2.3.4). Catalysed by 3-dehydroquinate synthase: aroB (BMD_4311).
3. 3-Dehydroquinate <=> 3-Dehydroshikimate. 3-Dehydroquinate <=> 3-Dehydroshikimate + H2O (R03084, EC 4.2.1.10). Catalysed by 3-dehydroquinate dehydratase I: aroC (BMD_0955); 3-dehydroquinate dehydratase II: yqhS (BMD_3605), yqhS (BMD_4460).
4. 3-Dehydroshikimate <=> Shikimate. Shikimate + NADP+ <=> 3-Dehydroshikimate + NADPH + H+ (R02413, EC 1.1.1.25). Catalysed by shikimate dehydrogenase: aroD (BMD_4570).
5. Shikimate <=> Shikimate 3-phosphate. ATP + Shikimate <=> ADP + Shikimate 3-phosphate (R02412, EC 2.7.1.71). Catalysed by shikimate kinase: aroK (BMD_0952).
6. Shikimate 3-phosphate <=> 5-O-(1-Carboxyvinyl)-3-phosphoshikimate. Phosphoenolpyruvate + Shikimate 3-phosphate <=> Orthophosphate + 5-O-(1-Carboxyvinyl)-3-phosphoshikimate (R03460, EC 2.5.1.19). Catalysed by 3-phosphoshikimate 1-carboxyvinyltransferase: aroE (BMD_3027), aroE (BMD_4302).
7. 5-O-(1-Carboxyvinyl)-3-phosphoshikimate <=> Chorismate. 5-O-(1-Carboxyvinyl)-3-phosphoshikimate <=> Chorismate + Orthophosphate (R01714, EC 4.2.3.5). Catalysed by chorismate synthase: aroF (BMD_3029), aroF (BMD_4312).

UDP-MurNAc biosynthesis, Fru-6P => UDP-MurNAc (module M00995, complete in this genome):
1. D-Fructose 6-phosphate <=> D-Glucosamine 6-phosphate. L-Glutamine + D-Fructose 6-phosphate <=> L-Glutamate + D-Glucosamine 6-phosphate (R00768, EC 2.6.1.16). Catalysed by glutamine---fructose-6-phosphate transaminase (isomerizing): glmS (BMD_0192).
2. D-Glucosamine 6-phosphate <=> alpha-D-Glucosamine 1-phosphate. alpha-D-Glucosamine 1-phosphate <=> D-Glucosamine 6-phosphate (R02060, EC 5.4.2.10). Catalysed by phosphoglucosamine mutase: glmM (BMD_0191).
3. alpha-D-Glucosamine 1-phosphate <=> N-Acetyl-alpha-D-glucosamine 1-phosphate. Acetyl-CoA + alpha-D-Glucosamine 1-phosphate <=> CoA + N-Acetyl-alpha-D-glucosamine 1-phosphate (R05332, EC 2.3.1.157). Catalysed by bifunctional UDP-N-acetylglucosamine pyrophosphorylase / glucosamine-1-phosphate N-acetyltransferase: gcaD (BMD_0067).
4. N-Acetyl-alpha-D-glucosamine 1-phosphate <=> UDP-N-acetyl-alpha-D-glucosamine. UTP + N-Acetyl-alpha-D-glucosamine 1-phosphate <=> Diphosphate + UDP-N-acetyl-alpha-D-glucosamine (R00416, EC 2.7.7.23). Catalysed by bifunctional UDP-N-acetylglucosamine pyrophosphorylase / glucosamine-1-phosphate N-acetyltransferase: gcaD.
5. UDP-N-acetyl-alpha-D-glucosamine <=> UDP-N-acetyl-3-(1-carboxyvinyl)-D-glucosamine. Phosphoenolpyruvate + UDP-N-acetyl-alpha-D-glucosamine <=> UDP-N-acetyl-3-(1-carboxyvinyl)-D-glucosamine + Orthophosphate (R00660, EC 2.5.1.7). Catalysed by UDP-N-acetylglucosamine 1-carboxyvinyltransferase: murA (BMD_5130), murAB (BMD_5159).
6. UDP-N-acetyl-3-(1-carboxyvinyl)-D-glucosamine <=> UDP-N-acetylmuramate. UDP-N-acetylmuramate + NAD+ <=> UDP-N-acetyl-3-(1-carboxyvinyl)-D-glucosamine + NADH + H+ (R03191, EC 1.3.1.98). Catalysed by UDP-N-acetylmuramate dehydrogenase: murB (BMD_4263). Alternatively: UDP-N-acetylmuramate + NADP+ <=> UDP-N-acetyl-3-(1-carboxyvinyl)-D-glucosamine + NADPH + H+ (R03192, EC 1.3.1.98). Catalysed by UDP-N-acetylmuramate dehydrogenase: murB.

Ornithine biosynthesis, glutamate => ornithine (module M00028, complete in this genome):
1. L-Glutamate <=> N-Acetyl-L-glutamate. Acetyl-CoA + L-Glutamate <=> CoA + N-Acetyl-L-glutamate (R00259, EC 2.3.1.1). Catalysed by glutamate N-acetyltransferase / amino-acid N-acetyltransferase: argJ (BMD_0679).
2. N-Acetyl-L-glutamate <=> N-Acetyl-L-glutamate 5-phosphate. ATP + N-Acetyl-L-glutamate <=> ADP + N-Acetyl-L-glutamate 5-phosphate (R02649, EC 2.7.2.8). Catalysed by acetylglutamate kinase: argB (BMD_0680).
3. N-Acetyl-L-glutamate 5-phosphate <=> N-Acetyl-L-glutamate 5-semialdehyde. N-Acetyl-L-glutamate 5-semialdehyde + Orthophosphate + NADP+ <=> N-Acetyl-L-glutamate 5-phosphate + NADPH + H+ (R03443, EC 1.2.1.38). Catalysed by N-acetyl-gamma-glutamyl-phosphate reductase: argC (BMD_0678).
4. N-Acetyl-L-glutamate 5-semialdehyde <=> N-Acetylornithine. N-Acetylornithine + 2-Oxoglutarate <=> N-Acetyl-L-glutamate 5-semialdehyde + L-Glutamate (R02283, EC 2.6.1.11). Catalysed by acetylornithine/N-succinyldiaminopimelate aminotransferase: argD (BMD_0681).
5. N-Acetylornithine <=> L-Ornithine. N-Acetylornithine + H2O <=> Acetate + L-Ornithine (R00669, EC 3.5.1.16). Catalysed by acetylornithine deacetylase: argE (BMD_4027). Alternatively: N-Acetylornithine + L-Glutamate <=> L-Ornithine + N-Acetyl-L-glutamate (R02282, EC 2.3.1.35). Catalysed by glutamate N-acetyltransferase / amino-acid N-acetyltransferase: argJ.

Glyoxylate cycle (module M00012, complete in this genome):
1. Acetyl-CoA + Oxaloacetate <=> Citrate. Reaction R00351 (citA, citZ), as in step 1 of module M00009.
2. Citrate <=> cis-Aconitate. Reaction R01325 (acnA), as in step 2 of module M00009.
3. cis-Aconitate <=> Isocitrate. Reaction R01900 (acnA), as in step 2 of module M00009.
4. Isocitrate <=> Glyoxylate. Isocitrate <=> Succinate + Glyoxylate (R00479, EC 4.1.3.1). Catalysed by isocitrate/methylisocitrate lyase: aceA (BMD_0637).
5. Acetyl-CoA + Glyoxylate <=> (S)-Malate. (S)-Malate + CoA <=> Acetyl-CoA + H2O + Glyoxylate (R00472, EC 2.3.3.9). Catalysed by malate synthase: glcB (BMD_2890).
6. (S)-Malate <=> Oxaloacetate. Reaction R00342 (mdh), as in step 10 of module M00009.

Cysteine biosynthesis, methionine => cysteine (module M00609, complete in this genome):
1. L-Methionine <=> S-Adenosyl-L-methionine. Reaction R00177 (metK), as in step 1 of module M00034.
2. S-Adenosyl-L-methionine <=> S-Adenosyl-L-homocysteine (R10404, EC 2.1.1.-). Catalysed by putative AdoMet-dependent methyltransferase: BMD_4583.
3. S-Adenosyl-L-homocysteine <=> S-Ribosyl-L-homocysteine. S-Adenosyl-L-homocysteine + H2O <=> S-Ribosyl-L-homocysteine + Adenine (R00194, EC 3.2.2.9). Catalysed by adenosylhomocysteine nucleosidase: mtnN.
4. S-Ribosyl-L-homocysteine <=> L-Homocysteine. S-Ribosyl-L-homocysteine <=> (S)-4,5-Dihydroxypentane-2,3-dione + L-Homocysteine (R01291, EC 4.4.1.21). Catalysed by S-ribosylhomocysteine lyase: luxS (BMD_4858).
5. L-Homocysteine <=> L-Cystathionine. O-Acetyl-L-serine + L-Homocysteine <=> L-Cystathionine + Acetate (R10305, EC 2.5.1.134). Catalysed by cystathionine beta-synthase (O-acetyl-L-serine): mccA (BMD_4581).
6. L-Cystathionine <=> L-Cysteine. L-Cystathionine + H2O <=> L-Cysteine + Ammonia + 2-Oxobutanoate (R01001, EC 4.4.1.1). Catalysed by cystathionine gamma-lyase / homocysteine desulfhydrase: mccB (BMD_4580).

Guanine ribonucleotide biosynthesis, IMP => GDP,GTP (module M00050, complete in this genome):
1. IMP <=> Xanthosine 5'-phosphate. IMP + NAD+ + H2O <=> Xanthosine 5'-phosphate + NADH + H+ (R01130, EC 1.1.1.205). Catalysed by IMP dehydrogenase: guaB (BMD_0013).
2. Xanthosine 5'-phosphate <=> GMP. ATP + Xanthosine 5'-phosphate + Ammonia <=> AMP + Diphosphate + GMP (R01230, EC 6.3.5.2). Catalysed by GMP synthase (glutamine-hydrolysing): BMD_0265. Alternatively: ATP + Xanthosine 5'-phosphate + L-Glutamine + H2O <=> AMP + Diphosphate + GMP + L-Glutamate (R01231, EC 6.3.5.2). Catalysed by GMP synthase (glutamine-hydrolysing): BMD_0265.
3. GMP <=> GDP. ATP + GMP <=> ADP + GDP (R00332, EC 2.7.4.8). Catalysed by guanylate kinase: gmk (BMD_4231).
4. GDP <=> GTP. ATP + GDP <=> ADP + GTP (R00330, EC 2.7.4.6). Catalysed by nucleoside-diphosphate kinase: ndk.

Pyrimidine ribonucleotide biosynthesis, UMP => UDP/UTP,CDP/CTP (module M00052, complete in this genome):
1. UMP <=> UDP. ATP + UMP <=> ADP + UDP (R00158, EC 2.7.4.22). Catalysed by uridylate kinase: pyrH (BMD_4150).
2. UDP <=> UTP. ATP + UDP <=> ADP + UTP (R00156, EC 2.7.4.6). Catalysed by nucleoside-diphosphate kinase: ndk.
3. UTP <=> CTP. ATP + UTP + Ammonia <=> ADP + Orthophosphate + CTP (R00571, EC 6.3.4.2). Catalysed by CTP synthase: pyrG (BMD_5164). Alternatively: ATP + UTP + L-Glutamine + H2O <=> ADP + Orthophosphate + CTP + L-Glutamate (R00573, EC 6.3.4.2). Catalysed by CTP synthase: pyrG.
4. CTP <=> CDP. ATP + CDP <=> ADP + CTP (R00570, EC 2.7.4.6). Catalysed by nucleoside-diphosphate kinase: ndk.

NAD biosynthesis, aspartate => quinolinate => NAD (module M00115, complete in this genome):
1. L-Aspartate <=> Iminoaspartate. L-Aspartate + Oxygen <=> Iminoaspartate + Hydrogen peroxide (R00481, EC 1.4.3.16). Catalysed by L-aspartate oxidase: nadB (BMD_4638).
2. Iminoaspartate <=> Quinolinate. Quinolinate + 2 H2O + Orthophosphate <=> Iminoaspartate + Glycerone phosphate (R04292, EC 2.5.1.72). Catalysed by quinolinate synthase: nadA (BMD_4636).
3. Quinolinate <=> Nicotinate D-ribonucleotide. Nicotinate D-ribonucleotide + Diphosphate + CO2 <=> Quinolinate + 5-Phospho-alpha-D-ribose 1-diphosphate (R03348, EC 2.4.2.19). Catalysed by nicotinate-nucleotide pyrophosphorylase (carboxylating): nadC (BMD_4637).
4. Nicotinate D-ribonucleotide <=> Deamino-NAD+. ATP + Nicotinate D-ribonucleotide <=> Diphosphate + Deamino-NAD+ (R03005, EC 2.7.7.18). Catalysed by nicotinate-nucleotide adenylyltransferase: nadD (BMD_2162), nadD (BMD_4568).
5. Deamino-NAD+ <=> NAD+. ATP + Deamino-NAD+ + Ammonia <=> AMP + Diphosphate + NAD+ (R00189, EC 6.3.1.5). Catalysed by NAD+ synthase: nadE (BMD_1223), nadE (BMD_2163).

Pantothenate biosynthesis, valine/L-aspartate => pantothenate (module M00119, complete in this genome):
1. L-Valine <=> 3-Methyl-2-oxobutanoic acid. Reaction R01214 (ilvK), as in step 5 of module M00019.
2. 3-Methyl-2-oxobutanoic acid <=> 2-Dehydropantoate. 5,10-Methylenetetrahydrofolate + 3-Methyl-2-oxobutanoic acid + H2O <=> Tetrahydrofolate + 2-Dehydropantoate (R01226, EC 2.1.2.11). Catalysed by 3-methyl-2-oxobutanoate hydroxymethyltransferase: panB (BMD_1371).
3. 2-Dehydropantoate <=> (R)-Pantoate. (R)-Pantoate + NADP+ <=> 2-Dehydropantoate + NADPH + H+ (R02472, EC 1.1.1.169). Catalysed by 2-dehydropantoate 2-reductase: panE (BMD_1962), panE (BMD_3607), panE (BMD_4274).
4. New starting compound: L-Aspartate <=> beta-Alanine. L-Aspartate <=> beta-Alanine + CO2 (R00489, EC 4.1.1.11, 4.1.1.15). Catalysed by aspartate 1-decarboxylase: panD (BMD_1373); glutamate decarboxylase: BMD_2444.
5. (R)-Pantoate + beta-Alanine <=> Pantothenate. ATP + (R)-Pantoate + beta-Alanine <=> AMP + Diphosphate + Pantothenate (R02473, EC 6.3.2.1). Catalysed by pantoate--beta-alanine ligase: panC (BMD_1372).

Coenzyme A biosynthesis, pantothenate => CoA (module M00120, complete in this genome):
1. Pantothenate <=> D-4'-Phosphopantothenate. ATP + Pantothenate <=> ADP + D-4'-Phosphopantothenate (R03018, EC 2.7.1.33). Catalysed by type III pantothenate kinase: coaX (BMD_0090).
2. D-4'-Phosphopantothenate <=> (R)-4'-Phosphopantothenoyl-L-cysteine. CTP + D-4'-Phosphopantothenate + L-Cysteine <=> CMP + Diphosphate + (R)-4'-Phosphopantothenoyl-L-cysteine (R04231, EC 6.3.2.5). Catalysed by phosphopantothenoylcysteine decarboxylase / phosphopantothenate---cysteine ligase: coaBC (BMD_4229).
3. (R)-4'-Phosphopantothenoyl-L-cysteine <=> Pantetheine 4'-phosphate. (R)-4'-Phosphopantothenoyl-L-cysteine <=> Pantetheine 4'-phosphate + CO2 (R03269, EC 4.1.1.36). Catalysed by phosphopantothenoylcysteine decarboxylase / phosphopantothenate---cysteine ligase: coaBC.
4. Pantetheine 4'-phosphate <=> Dephospho-CoA. ATP + Pantetheine 4'-phosphate <=> Diphosphate + Dephospho-CoA (R03035, EC 2.7.7.3). Catalysed by pantetheine-phosphate adenylyltransferase: coaD (BMD_4287).
5. Dephospho-CoA <=> CoA. ATP + Dephospho-CoA <=> ADP + CoA (R00130, EC 2.7.1.24). Catalysed by dephospho-CoA kinase: coaE (BMD_4747).

Biotin biosynthesis, pimeloyl-ACP/CoA => biotin (module M00123, complete in this genome):
1. Pimeloyl-[acyl-carrier protein] <=> 8-Amino-7-oxononanoate. Pimeloyl-[acyl-carrier protein] + L-Alanine <=> 8-Amino-7-oxononanoate + Acyl-carrier protein + CO2 (R10124, EC 2.3.1.47). Catalysed by 8-amino-7-oxononanoate synthase: bioF (BMD_3693).
2. New starting compound: Pimeloyl-CoA <=> 8-Amino-7-oxononanoate. Pimeloyl-CoA + L-Alanine <=> 8-Amino-7-oxononanoate + CoA + CO2 (R03210, EC 2.3.1.47). Catalysed by 8-amino-7-oxononanoate synthase: bioF.
3. 8-Amino-7-oxononanoate <=> 7,8-Diaminononanoate. S-Adenosyl-L-methionine + 8-Amino-7-oxononanoate <=> S-Adenosyl-4-methylthio-2-oxobutanoate + 7,8-Diaminononanoate (R03231, EC 2.6.1.62). Catalysed by adenosylmethionine---8-amino-7-oxononanoate aminotransferase: bioA (BMD_0830).
4. 7,8-Diaminononanoate <=> Dethiobiotin. ATP + 7,8-Diaminononanoate + CO2 <=> ADP + Orthophosphate + Dethiobiotin (R03182, EC 6.3.3.3). Catalysed by dethiobiotin synthetase: bioD (BMD_0829).
5. Dethiobiotin <=> Biotin. Dethiobiotin + Sulfur donor + 2 S-Adenosyl-L-methionine + 2 e- + 2 H+ <=> Biotin + 2 L-Methionine + 2 5'-Deoxyadenosine (R01078, EC 2.8.1.6). Catalysed by biotin synthase: bioB (BMD_0460).

Molybdenum cofactor biosynthesis, GTP => molybdenum cofactor (module M00880, complete in this genome):
1. GTP <=> (8S)-3',8-Cyclo-7,8-dihydroguanosine 5'-triphosphate. GTP + S-Adenosyl-L-methionine + Reduced acceptor <=> (8S)-3',8-Cyclo-7,8-dihydroguanosine 5'-triphosphate + 5'-Deoxyadenosine + L-Methionine + Acceptor (R09394, EC 4.1.99.22). Catalysed by GTP 3',8-cyclase: moaA (BMD_5023).
2. (8S)-3',8-Cyclo-7,8-dihydroguanosine 5'-triphosphate <=> Precursor Z. (8S)-3',8-Cyclo-7,8-dihydroguanosine 5'-triphosphate + H2O <=> Precursor Z + Diphosphate (R11372, EC 4.6.1.17). Catalysed by cyclic pyranopterin monophosphate synthase: moaC (BMD_3782).
3. Precursor Z <=> Molybdopterin. Precursor Z + 2 Thiocarboxy-[sulfur-carrier protein] <=> Molybdopterin + 2 Sulfur-carrier protein (R09395, EC 2.8.1.12). Catalysed by molybdopterin synthase catalytic subunit: moaE (BMD_5018).
4. Molybdopterin <=> Adenylated molybdopterin. ATP + Molybdopterin <=> Diphosphate + Adenylated molybdopterin (R09726, EC 2.7.7.75). Catalysed by molybdopterin adenylyltransferase: moaB (BMD_3783).
5. Adenylated molybdopterin <=> Molybdoenzyme molybdenum cofactor. Adenylated molybdopterin + Molybdate <=> Molybdoenzyme molybdenum cofactor + AMP + H2O (R09735, EC 2.10.1.1). Catalysed by molybdopterin molybdotransferase: BMD_3781, moeA (BMD_5020).

GABA (gamma-Aminobutyrate) shunt (module M00027, complete in this genome):
1. L-Glutamate <=> 4-Aminobutanoate. L-Glutamate <=> 4-Aminobutanoate + CO2 (R00261, EC 4.1.1.15). Catalysed by glutamate decarboxylase: BMD_2444.
2. 4-Aminobutanoate <=> Succinate semialdehyde. 4-Aminobutanoate + 2-Oxoglutarate <=> Succinate semialdehyde + L-Glutamate (R01648, EC 2.6.1.19). Catalysed by 4-aminobutyrate aminotransferase: BMD_0945, BMD_1076, BMD_2335; 4-aminobutyrate aminotransferase / (S)-3-amino-2-methylpropionate transaminase / 5-aminovalerate transaminase: gabT (BMD_4063).
3. Succinate semialdehyde <=> Succinate. Succinate semialdehyde + NAD+ + H2O <=> Succinate + NADH + H+ (R00713, EC 1.2.1.16). Catalysed by succinate-semialdehyde dehydrogenase / glutarate-semialdehyde dehydrogenase: BMD_1435, BMD_4061. Alternatively: Succinate semialdehyde + NADP+ + H2O <=> Succinate + NADPH + H+ (R00714, EC 1.2.1.16, 1.2.1.79). Catalysed by succinate-semialdehyde dehydrogenase / glutarate-semialdehyde dehydrogenase: BMD_1435, BMD_4061.

Adenine ribonucleotide biosynthesis, IMP => ADP,ATP (module M00049, complete in this genome):
1. IMP <=> N6-(1,2-Dicarboxyethyl)-AMP. GTP + IMP + L-Aspartate <=> GDP + Orthophosphate + N6-(1,2-Dicarboxyethyl)-AMP (R01135, EC 6.3.4.4). Catalysed by adenylosuccinate synthase: purA (BMD_5250).
2. N6-(1,2-Dicarboxyethyl)-AMP <=> AMP. N6-(1,2-Dicarboxyethyl)-AMP <=> Fumarate + AMP (R01083, EC 4.3.2.2). Catalysed by adenylosuccinate lyase: purB.
3. AMP <=> ADP. ATP + AMP <=> 2 ADP (R00127, EC 2.7.4.3). Catalysed by adenylate kinase: adk (BMD_0155).
4. ADP <=> ATP. ATP + NDP <=> ADP + Nucleoside triphosphate (R00331, EC 2.7.4.6). Catalysed by nucleoside-diphosphate kinase: ndk.

Polyamine biosynthesis, arginine => agmatine => putrescine => spermidine (module M00133, complete in this genome):
1. L-Arginine <=> Agmatine. L-Arginine <=> Agmatine + CO2 (R00566, EC 4.1.1.19). Catalysed by arginine decarboxylase: BMD_0045, speA (BMD_1333).
2. Agmatine <=> Putrescine. Agmatine + H2O <=> Putrescine + Urea (R01157, EC 3.5.3.11). Catalysed by agmatinase: speB (BMD_2214), speB (BMD_5177).
3. New starting compound: S-Adenosyl-L-methionine <=> S-Adenosylmethioninamine. Reaction R00178 (speH), as in step 2 of module M00034.
4. S-Adenosylmethioninamine + Putrescine <=> Spermidine. Reaction R01920 (speE, spe), as in step 3 of module M00034.

C1-unit interconversion, prokaryotes (module M00140, complete in this genome):
1. Tetrahydrofolate <=> 5,10-Methylenetetrahydrofolate. 5,10-Methylenetetrahydrofolate + Glycine + H2O <=> Tetrahydrofolate + L-Serine (R00945, EC 2.1.2.1). Catalysed by glycine hydroxymethyltransferase: glyA (BMD_5146).
2. 5,10-Methylenetetrahydrofolate <=> 5,10-Methenyltetrahydrofolate. 5,10-Methylenetetrahydrofolate + NADP+ <=> 5,10-Methenyltetrahydrofolate + NADPH (R01220, EC 1.5.1.5). Catalysed by methylenetetrahydrofolate dehydrogenase (NADP+) / methenyltetrahydrofolate cyclohydrolase: BMD_2060.
3. 5,10-Methenyltetrahydrofolate <=> 10-Formyltetrahydrofolate. 5,10-Methenyltetrahydrofolate + H2O <=> 10-Formyltetrahydrofolate + H+ (R01655, EC 3.5.4.9). Catalysed by methylenetetrahydrofolate dehydrogenase (NADP+) / methenyltetrahydrofolate cyclohydrolase: BMD_2060.
4. 10-Formyltetrahydrofolate <=> Tetrahydrofolate. Tetrahydrofolate + Formate + ATP <=> ADP + Orthophosphate + 10-Formyltetrahydrofolate (R00943, EC 6.3.4.3). Catalysed by formate--tetrahydrofolate ligase: fhs (BMD_1938).

Formaldehyde assimilation, ribulose monophosphate pathway (module M00345, complete in this genome):
1. D-Ribulose 5-phosphate + Formaldehyde <=> D-arabino-Hex-3-ulose 6-phosphate (R05338, EC 4.1.2.43). Catalysed by 3-hexulose-6-phosphate synthase: hxlA (BMD_0891), hxlA (BMD_1519), hxlA (BMD_2971).
2. D-arabino-Hex-3-ulose 6-phosphate <=> D-Fructose 6-phosphate (R05339, EC 5.3.1.27). Catalysed by 6-phospho-3-hexuloisomerase: BMD_0890, BMD_2970.
3. D-Fructose 6-phosphate <=> D-Fructose 1,6-bisphosphate. Reaction R00756 (pfkA), as in step 3 of module M00001.
4. D-Fructose 1,6-bisphosphate <=> D-Glyceraldehyde 3-phosphate. Reaction R01068 (fba), as in step 4 of module M00001.

Histidine degradation, histidine => N-formiminoglutamate => glutamate (module M00045, complete in this genome):
1. L-Histidine <=> Urocanate. L-Histidine <=> Urocanate + Ammonia (R01168, EC 4.3.1.3). Catalysed by histidine ammonia-lyase: hutH (BMD_1596), hutH (BMD_1770).
2. Urocanate <=> 4-Imidazolone-5-propanoate. 4-Imidazolone-5-propanoate <=> Urocanate + H2O (R02914, EC 4.2.1.49). Catalysed by urocanate hydratase: hutU (BMD_1597), hutU (BMD_1771).
3. 4-Imidazolone-5-propanoate <=> N-Formimino-L-glutamate. 4-Imidazolone-5-propanoate + H2O <=> N-Formimino-L-glutamate (R02288, EC 3.5.2.7). Catalysed by imidazolonepropionase: hutI (BMD_1598), hutI (BMD_1772), hutI (BMD_3146).
4. N-Formimino-L-glutamate <=> N-Formyl-L-glutamate. Reaction R02286. No gene is listed for this step.
5. N-Formyl-L-glutamate <=> L-Glutamate. Reaction R00525. No gene is listed for this step.
Alternative to steps 4-5: N-Formimino-L-glutamate <=> L-Glutamate. N-Formimino-L-glutamate + H2O <=> L-Glutamate + Formamide (R02285, EC 3.5.3.8). Catalysed by formiminoglutamase: hutG (BMD_1599), hutG (BMD_1773).

Assimilatory sulfate reduction, sulfate => H2S (module M00176, complete in this genome):
1. Sulfate <=> Adenylyl sulfate. ATP + Sulfate <=> Diphosphate + Adenylyl sulfate (R00529, EC 2.7.7.4). Catalysed by sulfate adenylyltransferase: sat (BMD_4916).
2. Adenylyl sulfate <=> 3'-Phosphoadenylyl sulfate. ATP + Adenylyl sulfate <=> ADP + 3'-Phosphoadenylyl sulfate (R00509, EC 2.7.1.25). Catalysed by adenylylsulfate kinase: cysC (BMD_4915).
3. 3'-Phosphoadenylyl sulfate <=> Sulfite. Thioredoxin + 3'-Phosphoadenylyl sulfate <=> Thioredoxin disulfide + Sulfite + Adenosine 3',5'-bisphosphate (R02021, EC 1.8.4.8). Catalysed by phosphoadenosine phosphosulfate reductase: cysH (BMD_4918).
4. Sulfite <=> Hydrogen sulfide. Hydrogen sulfide + 3 NADP+ + 3 H2O <=> Sulfite + 3 NADPH + 3 H+ (R00858, EC 1.8.1.2). Catalysed by sulfite reductase (NADPH) flavoprotein alpha-component: BMD_3122; sulfite reductase (NADPH) hemoprotein beta-component: cysI (BMD_3121).

Betaine biosynthesis, choline => betaine (module M00555, complete in this genome):
1. Choline <=> Betaine aldehyde. Choline + NAD+ <=> Betaine aldehyde + NADH + H+ (R08557, EC 1.1.1.1). Catalysed by choline dehydrogenase: gbsB (BMD_5094). Alternatively: Choline + NADP+ <=> Betaine aldehyde + NADPH + H+ (R08558, EC 1.1.1.1). Catalysed by choline dehydrogenase: gbsB.
2. Betaine aldehyde <=> Betaine. Betaine aldehyde + NAD+ + H2O <=> Betaine + NADH + 2 H+ (R02565, EC 1.2.1.8). Catalysed by betaine-aldehyde dehydrogenase: BMD_0863, BMD_2215, gbsA (BMD_5093). Alternatively: Betaine aldehyde + NADP+ + H2O <=> Betaine + NADPH + 2 H+ (R02566, EC 1.2.1.8). Catalysed by betaine-aldehyde dehydrogenase: BMD_0863, BMD_2215, gbsA.

Glycine cleavage system (module M00621, complete in this genome):
1. Glycine + Lipoylprotein <=> [Protein]-S8-aminomethyldihydrolipoyllysine + CO2 (R03425, EC 1.4.4.2). Catalysed by glycine cleavage system P protein (glycine dehydrogenase) subunit 1: gcvPA (BMD_4470); glycine cleavage system P protein (glycine dehydrogenase) subunit 2: gcvPB (BMD_4469).
2. [Protein]-S8-aminomethyldihydrolipoyllysine + Tetrahydrofolate <=> Dihydrolipoylprotein + 5,10-Methylenetetrahydrofolate + Ammonia (R04125, EC 2.1.2.10). Catalysed by glycine cleavage system T protein (aminomethyltransferase): gcvT (BMD_4471).
3. Dihydrolipoylprotein <=> Lipoylprotein. Dihydrolipoylprotein + NAD+ <=> Lipoylprotein + NADH + H+ (R03815, EC 1.8.1.4). Catalysed by dihydrolipoyl dehydrogenase: pdhD, acoL, lpdV.
4. From the substrate of step 2: Glycine + Tetrahydrofolate <=> Ammonia + 5,10-Methylenetetrahydrofolate. Glycine + Tetrahydrofolate + NAD+ <=> 5,10-Methylenetetrahydrofolate + Ammonia + CO2 + NADH + H+ (R01221, EC 1.4.1.27). Catalysed by glycine cleavage system P protein (glycine dehydrogenase) subunit 1: gcvPA; glycine cleavage system P protein (glycine dehydrogenase) subunit 2: gcvPB; dihydrolipoyl dehydrogenase: pdhD, acoL, lpdV; glycine cleavage system T protein (aminomethyltransferase): gcvT; glycine cleavage system H protein: gcvH (BMD_4988).

Galactose degradation, Leloir pathway, galactose => alpha-D-glucose-1P (module M00632, complete in this genome):
1. D-Galactose <=> alpha-D-Galactose (R10619, EC 5.1.3.3). Catalysed by aldose 1-epimerase: mro (BMD_1850).
2. alpha-D-Galactose <=> alpha-D-Galactose 1-phosphate. ATP + alpha-D-Galactose <=> ADP + alpha-D-Galactose 1-phosphate (R01092, EC 2.7.1.6). Catalysed by galactokinase: galK (BMD_0689).
3. alpha-D-Galactose 1-phosphate + UDP-glucose <=> UDP-alpha-D-galactose + D-Glucose 1-phosphate. UDP-glucose + alpha-D-Galactose 1-phosphate <=> D-Glucose 1-phosphate + UDP-alpha-D-galactose (R00955, EC 2.7.7.12). Catalysed by UDPglucose--hexose-1-phosphate uridylyltransferase: galT (BMD_0690).
4. UDP-alpha-D-galactose <=> UDP-glucose. UDP-glucose <=> UDP-alpha-D-galactose (R00291, EC 5.1.3.2). Catalysed by UDP-glucose 4-epimerase: BMD_0694, galE (BMD_1046).

Leucine biosynthesis, 2-oxoisovalerate => 2-oxoisocaproate (module M00432, complete in this genome):
1. 3-Methyl-2-oxobutanoic acid + Acetyl-CoA <=> alpha-Isopropylmalate. alpha-Isopropylmalate + CoA <=> Acetyl-CoA + 3-Methyl-2-oxobutanoic acid + H2O (R01213, EC 2.3.3.13). Catalysed by 2-isopropylmalate synthase: leuA (BMD_4683).
2. alpha-Isopropylmalate => (2R,3S)-3-Isopropylmalate. alpha-Isopropylmalate <=> 2-Isopropylmaleate + H2O (R03968, EC 4.2.1.33). Catalysed by 3-isopropylmalate/(R)-2-methylmalate dehydratase large subunit: leuC (BMD_4681); 3-isopropylmalate/(R)-2-methylmalate dehydratase small subunit: leuD (BMD_4680). Then: (2R,3S)-3-Isopropylmalate <=> 2-Isopropylmaleate + H2O (R04001, EC 4.2.1.33). Catalysed by 3-isopropylmalate/(R)-2-methylmalate dehydratase large subunit: leuC; 3-isopropylmalate/(R)-2-methylmalate dehydratase small subunit: leuD.
3. (2R,3S)-3-Isopropylmalate <=> 4-Methyl-2-oxopentanoate. (2R,3S)-3-Isopropylmalate + NAD+ <=> (2S)-2-Isopropyl-3-oxosuccinate + NADH + H+ (R04426, EC 1.1.1.85). Catalysed by 3-isopropylmalate dehydrogenase: BMD_1601, leuB (BMD_4682). Then: 4-Methyl-2-oxopentanoate + CO2 <=> (2S)-2-Isopropyl-3-oxosuccinate (R01652). Non-enzymatic.

Fatty acid biosynthesis, initiation (module M00082, complete in this genome):
1. Acetyl-CoA <=> Malonyl-CoA. ATP + Acetyl-CoA + HCO3- <=> ADP + Orthophosphate + Malonyl-CoA (R00742, EC 6.4.1.2). Catalysed by acetyl-CoA carboxylase, biotin carboxylase subunit: accC (BMD_2463), BMD_4277, accC (BMD_4447); acetyl-CoA carboxylase carboxyl transferase subunit alpha: accA (BMD_4761); acetyl-CoA carboxylase carboxyl transferase subunit beta: accD (BMD_4762); acetyl-CoA carboxylase biotin carboxyl carrier protein: accB (BMD_2464), BMD_4276, accB (BMD_4448).
2. Malonyl-CoA <=> Malonyl-[acyl-carrier protein]. Malonyl-CoA + Acyl-carrier protein <=> CoA + Malonyl-[acyl-carrier protein] (R01626, EC 2.3.1.39). Catalysed by [acyl-carrier-protein] S-malonyltransferase: fabD (BMD_4209).
3. From the substrate of step 1: Acetyl-CoA <=> Acetyl-[acyl-carrier protein]. Reaction R01624. No gene is listed for this step.
4. Acetyl-[acyl-carrier protein] + Malonyl-[acyl-carrier protein] <=> Acetoacetyl-[acp]. Reaction R04355 (fabF), as in step 1 of module M00083.
Alternative to steps 3-4: Acetyl-CoA + Malonyl-[acyl-carrier protein] <=> Acetoacetyl-[acp]. Acetyl-CoA + Malonyl-[acyl-carrier protein] <=> Acetoacetyl-[acp] + CoA + CO2 (R10707, EC 2.3.1.180). Catalysed by 3-oxoacyl-[acyl-carrier-protein] synthase III: fabH (BMD_0696), BMD_2082.

Glycogen biosynthesis, glucose-1P => glycogen/starch (module M00854, complete in this genome):
1. D-Glucose 1-phosphate <=> UDP-glucose. UTP + D-Glucose 1-phosphate <=> Diphosphate + UDP-glucose (R00289, EC 2.7.7.9). Catalysed by UTP--glucose-1-phosphate uridylyltransferase: galU (BMD_1114), galU (BMD_1126), galU (BMD_1482), gtaB (BMD_2073), galU (BMD_5117).
2. UDP-glucose <=> Amylose. Reaction R00292. No gene is listed for this step.
3. From the substrate of step 1: D-Glucose 1-phosphate <=> ADP-glucose. ATP + D-Glucose 1-phosphate <=> Diphosphate + ADP-glucose (R00948, EC 2.7.7.27). Catalysed by glucose-1-phosphate adenylyltransferase: glgD (BMD_4883), glgC (BMD_4884).
4. ADP-glucose <=> Amylose. ADP-glucose + Amylose <=> ADP + Amylose (R02421, EC 2.4.1.21). Catalysed by starch synthase: glgA (BMD_4882).
5. Amylose <=> Starch (R02110, EC 2.4.1.18). Catalysed by 1,4-alpha-glucan branching enzyme: glgB (BMD_4885).

Proline metabolism (module M00972, complete in this genome):
1. L-Ornithine <=> L-Glutamate 5-semialdehyde. L-Ornithine + 2-Oxoglutarate <=> L-Glutamate 5-semialdehyde + L-Glutamate (R00667, EC 2.6.1.13). Catalysed by ornithine--oxo-acid transaminase: rocD (BMD_0663).
2. L-Glutamate 5-semialdehyde <=> (S)-1-Pyrroline-5-carboxylate. L-Glutamate 5-semialdehyde <=> (S)-1-Pyrroline-5-carboxylate + H2O (R03314). Non-enzymatic.
3. (S)-1-Pyrroline-5-carboxylate <=> L-Proline. L-Proline + NAD+ <=> (S)-1-Pyrroline-5-carboxylate + NADH + H+ (R01248, EC 1.5.1.2). Catalysed by pyrroline-5-carboxylate reductase: proI (BMD_1968), proH (BMD_2243), proI (BMD_4400). Alternatively: L-Proline + NADP+ <=> (S)-1-Pyrroline-5-carboxylate + NADPH + H+ (R01251, EC 1.5.1.2). Catalysed by pyrroline-5-carboxylate reductase: proI, proH.
4. L-Proline <=> (S)-1-Pyrroline-5-carboxylate. L-Proline + Quinone <=> (S)-1-Pyrroline-5-carboxylate + Hydroquinone (R01253, EC 1.5.5.2). Catalysed by proline dehydrogenase: putB (BMD_3814), fadM (BMD_4994), BMD_5071.

Thiamine salvage pathway, HMP/HET => TMP (module M00899, complete in this genome):
1. 5-(2-Hydroxyethyl)-4-methylthiazole <=> 4-Methyl-5-(2-phosphooxyethyl)thiazole. ATP + 5-(2-Hydroxyethyl)-4-methylthiazole <=> ADP + 4-Methyl-5-(2-phosphooxyethyl)thiazole (R04448, EC 2.7.1.50). Catalysed by hydroxyethylthiazole kinase: thiM (BMD_2115).
2. New starting compound: 4-Amino-5-hydroxymethyl-2-methylpyrimidine <=> 4-Amino-2-methyl-5-(phosphooxymethyl)pyrimidine. ATP + 4-Amino-5-hydroxymethyl-2-methylpyrimidine <=> ADP + 4-Amino-2-methyl-5-(phosphooxymethyl)pyrimidine (R03471, EC 2.7.1.49). Catalysed by hydroxymethylpyrimidine/phosphomethylpyrimidine kinase: thiD (BMD_0556).
3. 4-Amino-2-methyl-5-(phosphooxymethyl)pyrimidine <=> 4-Amino-5-hydroxymethyl-2-methylpyrimidine diphosphate. ATP + 4-Amino-2-methyl-5-(phosphooxymethyl)pyrimidine <=> ADP + 4-Amino-5-hydroxymethyl-2-methylpyrimidine diphosphate (R04509, EC 2.7.4.7). Catalysed by hydroxymethylpyrimidine/phosphomethylpyrimidine kinase: thiD.
4. 4-Amino-5-hydroxymethyl-2-methylpyrimidine diphosphate + 4-Methyl-5-(2-phosphooxyethyl)thiazole <=> Thiamin monophosphate. 4-Amino-5-hydroxymethyl-2-methylpyrimidine diphosphate + 4-Methyl-5-(2-phosphooxyethyl)thiazole <=> Diphosphate + Thiamin monophosphate (R03223, EC 2.5.1.3). Catalysed by thiamine-phosphate pyrophosphorylase: thiE (BMD_2116).

Serine biosynthesis, glycerate-3P => serine (module M00020, complete in this genome):
1. 3-Phospho-D-glycerate <=> 3-Phosphonooxypyruvate. 3-Phospho-D-glycerate + NAD+ <=> 3-Phosphonooxypyruvate + NADH + H+ (R01513, EC 1.1.1.95). Catalysed by D-3-phosphoglycerate dehydrogenase / 2-oxoglutarate reductase: BMD_2386, serA (BMD_4351).
